1321369.3 (emmamglass/PATHGENN), a genome-scale metabolic model of Staphylococcus aureus Bmb9393: subsystems with one or two reactions
The model file names no subsystems; reactions are grouped by the subsystem or pathway that their identifiers have in BiGG, VMH, KEGG or MetaCyc, so a group may be only a fragment of its pathway.
Gene identifiers with a prefix, such as sac:SACOL1961, appear to be sequence matches in KEGG and can belong to other species.

Aminoacyl-tRNA biosynthesis
1. Glu-Trna(Gln):L-Glutamine Amido-Ligase(Adp-Forming) (rxn10534_c), EC 6.3.5.7
   Glu-tRNA(Gln) + H2O + ATP + L-Glutamine <=> Gln-tRNA(Gln) + ADP + Phosphate + L-Glutamate + H+  (cytosol)
   Genes: sac:SACOL1961 or sau:SA1715 or sau:SA1717
2. Asp-tRNA(Asn):L-glutamine amido-ligase (ADP-forming) (rxn11595_c), EC 6.3.5.6
   Asn-tRNA(Asn) + ADP + Phosphate + L-Glutamate + 2 H+ <=> Asp-tRNA(Asn) + H2O + ATP + L-Glutamine  (cytosol)
   Genes: sac:SACOL1961 or sau:SA1715 or sau:SA1717

Biosynthesis of unsaturated fatty acids
1. rxn07573 (rxn07573_c), EC 1.1.1.-
   3-Oxostearoyl-CoA + NADPH + H+ <=> 3-Hydroxystearoyl-CoA + NADP  (cytosol)
   Genes: sac:SACOL1299 or orh:Ornrh_2321 or sac:SACOL1245 or dte:Dester_1016

Lipopolysaccharide biosynthesis
1. Udp-2,3-Bis(3-Hydroxytetradecanoyl)Glucosamine:2,3-Bis-(3-Hydroxytetradecanoyl)-Alpha-D-Glucosaminyl-1-Phosphate 2,3-Bis(3-Hydroxytetradecanoyl)-Glucosaminyltransferase (rxn03159_c), EC 2.4.1.182
   UDP-2,3-bis(3-hydroxytetradecanoyl)glucosamine + Lipid X <=> Lipid A disaccharide + UDP  (cytosol)
   Genes: bacc:BRDCF_p905
2. CTP:3-deoxy-D-manno-octulosonate cytidylyltransferase (rxn02405_c), EC 2.7.7.38
   KDO + CTP => CMP-KDO + PPi + H+  (cytosol)
   Genes: lyj:FKV23_08795

4-hydroxyphenylacetate degradation
1. 4-Hydroxy-2-Oxo-Heptandioate Succinate Semialdehyde-Lyase (Pyruvate-Forming) (rxn01202_c), EC 4.1.2.-, 4.1.2.52
   4-Hydroxy-2-ketopimelate <=> Pyruvate + 4-Oxobutanoate  (cytosol)
   Genes: pol:Bpro_4781

superpathway of seleno-compound metabolism
1. O3-Acetyl-L-serine acetate-lyase (adding hydrogen sulfide) (rxn35480_c), EC 2.5.1.47
   O-Acetyl-L-serine + Selenide <=> Selenocysteine + Acetate  (cytosol)
   Genes: sesp:BN6_39490 or sau:SA0471 or carc:NY10_1407

pyruvate fermentation to acetate and lactate I
1. Pyruvate Dehydrogenase (rxn30418_c), EC 1.2.1.-, 1.2.1.M10, 1.2.4.1
   NAD + CoA + Pyruvate <=> NADH + CO2 + Acetyl-CoA  (cytosol)
   Genes: sau:SA0943-1 or sau:SA0944 or sau:SA0946 or sam:MW1471 or sam:MW0978 or grc:GI584_10235

C5-Branched dibasic acid metabolism
1. Itaconate--CoA ligase (ADP-forming) (rxn30152_c), EC 6.2.1.5
   Itaconate + ATP + CoA <=> Itaconyl-CoA + ADP + Phosphate  (cytosol)
   Genes: suk:SAA6008_01201 or sau:SA1088

Steroid biosynthesis
1. Farnesyl-diphosphate:farnesyl-diphosphate farnesyltransferase (rxn37933_c), EC 2.5.1.-, 2.5.1.103, 2.5.1.21
   2 Farnesyldiphosphate => PPi + H+ + Presqualene diphosphate  (cytosol)
   Genes: suk:SAA6008_02601

Synthesis and degradation of ketone bodies
1. Hydroxymethylglutaryl Coa Synthase, Mitochondrial (rxn30395_c), EC 2.3.3.10, 4.1.3.5
   Acetoacetyl-CoA + H2O + Acetyl-CoA => HMG-CoA + CoA + H+  (cytosol)
   Genes: sscu:CEP64_13570 or sau:SA2334

Butirosin and neomycin biosynthesis
1. FMN reductase (rxn13939_c), EC 1.5.1.-, 1.5.1.29, 1.5.1.38
   NADPH + FMN + H+ <=> NADP + FMNH2  (cytosol)
   Genes: ava:Ava_2443 or sam:MW0316 or sac:SACOL0453

Lipoic acid metabolism
1. ATP:lipoate adenylyltransferase (rxn15699_c), EC 2.7.7.63
   (R)-Lipoic acid + ATP => PPi + Lipoyl-AMP  (cytosol)
   Genes: sam:MW0908 or chy:CHY_0495 or sar:SAR0324 or elm:ELI_1701
2. rxn07585 (rxn07585_c), EC 2.7.7.63
   Lipoyl-AMP + Apoprotein <=> Protein N6-(lipoyl)lysine + AMP + 2 H+  (cytosol)
   Genes: sam:MW0908 or chy:CHY_0495 or sar:SAR0324 or elm:ELI_1701

glycerol degradation V
1. Phosphoenolpyruvate:glycerone phosphotransferase (rxn00745_c), EC 2.7.1.121
   Glycerone + Phosphoenolpyruvate => Glycerone-phosphate + Pyruvate  (cytosol)
   Genes: cale:FDN13_06220 or sac:SACOL0708 or sav:SAV0652 or sah:SaurJH1_0688 or cai:Caci_1098

Phosphonate and phosphinate metabolism
1. acetyl-CoA:demethylphosphinothricin N-acetyltransferase (rxn14043_c), EC 2.3.1.-, 2.3.1.183
   Demethylphosphinothricin + Acetyl-CoA <=> N-Adpt + CoA + H+  (cytosol)
   Genes: strc:AA958_19955

Naphthalene degradation
1. Alcohol:Nad+ Oxidoreductase (rxn31891_c), EC 1.1.1.1
   (2-Naphthyl)methanol + NAD <=> 2-Naphthaldehyde + NADH + H+  (cytosol)
   Genes: ene:ENT_01630 or sah:SaurJH1_0643 or sar:SAR0150 or reh:H16_B1699
2. 1-Hydroxymethylnaphthalene:Nad+ Oxidoreductase (rxn04726_c), EC 1.1.1.1
   1-Naphthalenemethanol + NAD <=> 1-Naphthaldehyde + NADH + H+  (cytosol)
   Genes: ene:ENT_01630 or sah:SaurJH1_0643 or sar:SAR0150 or reh:H16_B1699

Retinol metabolism
1. Retinol Dehydrogenase (rxn32074_c), EC 1.1.1.1, 1.1.1.105
   Retinol + NAD <=> Retinal + NADH + H+  (cytosol)
   Genes: ene:ENT_01630 or sah:SaurJH1_0643 or reh:H16_B1699

Lysine degradation
1. D-Lysine:2-oxocarboxylate aminotransferase (rxn11968_c), EC 2.6.1.21
   D-Lysine + 2-Oxo acid <=> 2-Oxo-6-aminocaproate + D-Amino acid  (cytosol)
   Genes: sac:SACOL1800
2. L-2-Aminoadipate-6-semialdehyde:NADP+ 6-oxidoreductase (rxn02227_c), EC 1.2.1.31
   2-Aminoadipate 6-semialdehyde + H2O + NADP <=> NADPH + 2 H+ + L-2-Aminoadipate  (cytosol)

Ether lipid metabolism
1. R07385 (rxn33140_c), EC 3.1.4.4
   Plasmenylethanolamine + H2O <=> 2-Acyl-1-(1-alkenyl)-sn-glycero-3-phosphate + H+ + Aminoethanol  (cytosol)
   Genes: tbd:Tbd_1474
2. Plasmenylethanolamine ethanolamine phosphohydrolase (rxn31520_c), EC 3.1.4.3
   H2O + Plasmenylethanolamine <=> 1-Alkenyl-2-acylglycerol + H+ + Phosphoethanolamine  (cytosol)
   Genes: sam:MW1940 or suf:SARLGA251_18220

base-degraded thiamine salvage
1. 4-amino-5-aminomethyl-2-methylpyrimidine aminohydrolase (rxn16839_c), EC 3.5.99.2
   NH3 + Toxopyrimidine => (4-amino-2-methylpyrimidin-5-yl)methanaminium + H2O + H+  (cytosol)
   Genes: sau:SA1897

molybdenum cofactor biosynthesis
1. ATP:molybdopterin adenylyltransferase (rxn16574_c), EC 2.7.7.75
   Molybdopterin + ATP <=> 5'-O-{[({[(5aR,8R,9aR)-2-amino-4-oxo-6-sulfanyl-7-sulfido-3,5,5a,8,9a,10-hexahydro-4H-pyrano[3,2-g]pteridin-8-yl]methoxy}phosphinato)oxy]phosphinato}adenosine + PPi  (cytosol)
   Genes: sax:USA300HOU_2257
2. Adenylyl-Molybdopterin:Molybdate Molybdate Transferase (Amp-Forming) (rxn16583_c), EC 2.10.1.1
   Molybdate + 5'-O-{[({[(5aR,8R,9aR)-2-amino-4-oxo-6-sulfanyl-7-sulfido-3,5,5a,8,9a,10-hexahydro-4H-pyrano[3,2-g]pteridin-8-yl]methoxy}phosphinato)oxy]phosphinato}adenosine + H+ <=> Mo-molybdopterin + H2O + AMP  (cytosol)
   Genes: sac:SACOL2266 or iva:Isova_2221 or aai:AARI_04680

ribose phosphorylation
1. D-Ribose Pyranase (rxn11775_c), EC 5.-.-.-, 5.4.99.-, 5.4.99.62
   Ribose <=> beta-D-Ribofuranose  (cytosol)
   Genes: sau:SA0259

Carbon fixation in photosynthetic organisms
1. Transketolase, Putative (rxn31366_c), EC 2.2.1.1
   D-fructose-6-phosphate + Glyceraldehyde3-phosphate <=> D-Xylulose5-phosphate + D-Erythrose4-phosphate  (cytosol)
   Genes: apv:Apar_0129 or sau:SA1177
2. Sedoheptulose 1,7-Bisphosphate D-Glyceraldehyde-3-Phosphate-Lyase (rxn31868_c), EC 4.1.2.-, 4.1.2.13
   Glycerone-phosphate + D-Erythrose4-phosphate <=> Sedoheptulose 1,7-bisphosphate  (cytosol)
   Genes: sau:SA1927 or sar:SAR2684

enterobacterial common antigen biosynthesis
1. Udp-N-Acetyl-D-Glucosamine:Undecaprenyl-Phosphate N-Acetyl-D-Glucosamine Phosphotransferase (rxn08040_c), EC 2.7.8.33
   UDP-N-acetylglucosamine + Undecaprenylphosphate <=> Undecaprenyl diphospho N-acetyl-glucosamine + UMP  (cytosol)
   Genes: sam:MW0709

citrate lyase activation
1. Atp:3'-Dephospho-Coa 5-Triphosphoribosyltransferase (rxn09320_c), EC 2.4.2.52, 2.7.8.25
   Dephospho-CoA + ATP <=> 2'-(5''-triphosphoribosyl)-3'-dephospho-CoA + Adenine  (cytosol)
   Genes: auh:AWM75_07060

Phenylpropanoid biosynthesis
1. Beta-D-Glucosyl-2-Coumarinate Glucohydrolase (rxn33569_c), EC 3.2.1.21
   beta-D-Glucosyl-2-coumarinate + H2O <=> 2-Coumarinate + beta-D-Glucose  (cytosol)
   Genes: mfol:DXT68_14260
2. S-Adenosyl-L-Methionine:Caffeoyl-Coa 3-O-Methyltransferase (rxn33703_c), EC 2.1.1.104
   5-Hydroxyferuloyl-CoA + S-Adenosyl-L-methionine <=> Sinapoyl-CoA + S-Adenosyl-homocysteine + H+  (cytosol)
   Genes: bce:BC4378

Biosynthesis of ansamycins
1. 1-deoxy-1-imino-D-erythrose 4-phosphate synthase (rxn38499_c), EC 2.2.1.1
   Aminofructose 6-phosphate + ribose-5-phosphate <=> Iminoerythrose 4-phosphate + Sedoheptulose7-phosphate  (cytosol)
   Genes: apv:Apar_0129 or sau:SA1177

Caprolactam degradation
1. epsilon-Caprolactone lactonohydrolase (rxn02663_c), EC 3.1.1.-, 3.1.1.17
   2-Oxepanone + H2O => 6-Hydroxyhexanoate + H+  (cytosol)
   Genes: lmoi:VV02_16325 or seq:SZO_15360 or brev:E7T10_04630 or lyg:C1N55_02070 or lmoi:VV02_08280
2. N-cyclohexylformamide hydro-lyase (rxn04023_c), EC 4.2.1.103
   N-Cyclohexylformamide + H+ <=> Cyclohexyl isocyanide + H2O  (cytosol)
   Genes: bdf:WI26_18185

Arachidonic acid metabolism
1. Glutathione: 15-HPETE oxidoreductase (rxn04841_c), EC 1.11.1.9
   15(S)-HPETE + 2 GSH => 15(S)-HETE + H2O + Oxidized glutathione  (cytosol)
   Genes: sar:SAR2699 or sau:SA1146
2. Glutathione: 5-HPETE oxidoreductase (rxn04840_c), EC 1.11.1.9
   5(S)-HPETE + 2 GSH => 5-HETE + H2O + Oxidized glutathione  (cytosol)
   Genes: sar:SAR2699 or sau:SA1146

Steroid degradation
1. Androsta-1,4-Diene-3,17-Dione,Nadh:Oxygen Oxidoreductase (9Alpha-Hydroxylating) (rxn16701_c), EC 1.14.13.142
   1,4-Androstadiene-3,17-dione + NADH + O2 + H+ => 9alpha-Hydroxyandrosta-1,4-diene-3,17-dione + H2O + NAD  (cytosol)
   Genes: mnv:MNVI_11900

beta-alanine biosynthesis II
1. Propionate--Coa Ligase (rxn28089_c), EC 6.2.1.1, 6.2.1.17
   ATP + CoA + Propionate => PPi + AMP + H+ + Propionyl-CoA  (cytosol)
   Genes: sax:USA300HOU_1722 or saur:SABB_03160 or lok:Loa_02491

superpathway of cytosolic glycolysis (plants), pyruvate dehydrogenase and TCA cycle
1. 2-Oxoglutarate dehydrogenase complex (rxn17745_c), EC 1.2.1.M9, 1.2.4.2, 1.8.1.4
   NAD + CoA + 2-Oxoglutarate <=> NADH + CO2 + Succinyl-CoA  (cytosol)
   Genes: sau:SA0946 or sam:MW1471 or saur:SABB_00100 or saur:SABB_00101 or grc:GI584_10235

Geraniol degradation
1. 3-methylcrotonyl-CoA:acetyl-CoA C-acyltransferase (rxn07884_c), EC 2.3.1.-, 2.3.1.16
   5-Methyl-3-oxo-4-hexenoyl-CoA + CoA <=> Dimethylacryloyl-CoA + Acetyl-CoA  (cytosol)
   Genes: sar:SAR0223
2. 7-methyl-3-oxo-6-octenoyl-CoA:acetyl-CoA C-acyltransferase (rxn07880_c), EC 2.3.1.-, 2.3.1.16
   7-Methyl-3-oxo-6-octenoyl-CoA + CoA <=> 5-Methylhex-4-enoyl-CoA + Acetyl-CoA  (cytosol)
   Genes: sar:SAR0223

Ethylbenzene degradation
1. R05506 (rxn33363_c), EC 2.3.1.-, 2.3.1.16
   Benzoyl acetyl-CoA + CoA <=> Benzoyl-CoA + Acetyl-CoA  (cytosol)
   Genes: sar:SAR0223

trehalose degradation I (low osmolarity)
1. R06113 (rxn15074_c), EC 3.2.1.122, 3.2.1.93
   H2O + Trehalose 6-phosphate <=> beta-D-Glucose + beta-D-Glucose 6-phosphate  (cytosol)
   Genes: sax:USA300HOU_0475

Carbon fixation pathways in prokaryotes
1. Propanoyl-Coa:Nadp+ 2-Oxidoreductase, Nucleus (rxn35427_c), EC 1.3.1.-, 1.3.1.84
   NADP + Propionyl-CoA <=> Acrylyl-CoA + NADPH + H+  (cytosol)
   Genes: sam:MW2291

Penicillin and cephalosporin biosynthesis
1. N-(5-Amino-5-Carboxypentanoyl)-L-Cysteinyl-D-Valine Synthase (rxn19004_c), EC 6.3.2.26
   H2O + 3 ATP + L-Cysteine + L-Valine + L-2-Aminoadipate => ACV + 3 PPi + 3 AMP + 6 H+  (cytosol)
   Genes: amyy:YIM_39185

Sphingolipid metabolism
1. Sulfatide sulfohydrolase (rxn06798_c), EC 3.1.6.1, 3.1.6.8
   Sulfatide + H2O <=> Sulfate + H+ + Cerebroside  (cytosol)
   Genes: vir:X953_15095
2. Acylneuraminyl hydrolase (rxn15443_c), EC 3.2.1.18
   Cerebroside + 5-acetamido-3,5-dideoxy-D-glycero-beta-D-galacto-non-2-ulopyranosonate <=> GM4 + H2O  (cytosol)
   Genes: smb:smi_0601

Polyketide sugar unit biosynthesis
1. S-Adenosyl-L-Methionine:Dtdp-3-Amino-3,4,6-Trideoxy-Alpha-D-Glucopyranose 3-N,N-Dimethyltransferase (rxn03814_c), EC 2.1.1.234
   dTDP-3-amino-3,4,6-trideoxy-alpha-D-glucose + 2 S-Adenosyl-L-methionine => dTDP-alpha-D-desosamine + 2 S-Adenosyl-homocysteine + 2 H+  (cytosol)
   Genes: ag:AAG13912

Steroid hormone biosynthesis
1. Estrone 3-sulfate sulfohydrolase (rxn02798_c), EC 3.1.6.1, 3.1.6.2
   Estrone 3-sulfate + H2O => Estrone + Sulfate + H+  (cytosol)
   Genes: vir:X953_15095

superpathway of (Kdo)2-lipid A biosynthesis
1. D-Arabinose-5-Phosphate Aldose-Ketose-Isomerase (rxn32044_c), EC 5.3.1.13
   D-Ribulose5-phosphate <=> D-Arabinose5-phosphate  (cytosol)
   Genes: sgy:Sgly_1598

fatty acid beta-oxidation II (peroxisome)
1. Acyl-Coa Oxidase (rxn35693_c), EC 1.3.3.6
   O2 + Hexanoyl-CoA => (2E)-Hexenoyl-CoA + H2O2  (cytosol)
   Genes: csh:Closa_3930

N-Glycan biosynthesis
1. Dolichyl-phosphate beta-glucosyltransferase (rxn31867_c), EC 2.4.1.117
   Dolichyl phosphate + UDP-glucose + H+ <=> Dolichyl beta-D-glucosyl phosphate + UDP  (cytosol)
   Genes: asoc:CB4_04185

unsaturated, even numbered fatty acid beta-oxidation
1. Atech2 (rxn32636_c), EC 4.2.1.119, 4.2.1.17, 4.2.1.55
   3-Hydroxybutanoyl-CoA <=> H2O + Crotonyl-CoA  (cytosol)
   Genes: dex:HWD60_13890

rubber biosynthesis
1. Farnesyl Diphosphate:Isopentenyl Diphosphate Farnesyl Cistransferase (rxn03843_c), EC 2.5.1.-
   Isopentenyldiphosphate + Farnesyldiphosphate => trans,trans,cis-Geranylgeranyl diphosphate + PPi + H+  (cytosol)

nitrate reduction I (denitrification)
1. Trans-Rxn0-239.Cp (rxn09004_c)
   Nitrite [extracellular] + Nitrate [extracellular] <=> Nitrite [cytosol] + Nitrate [cytosol]

L-lysine biosynthesis I
1. L-Aspartate-4-Semialdehyde Hydro-Lyase (Adding Pyruvate And Cyclizing) (rxn01644_c), EC 4.2.1.52
   Pyruvate + L-Aspartate4-semialdehyde => Dihydrodipicolinate + 2 H2O + H+  (cytosol)

L-lysine degradation VI
1. L-Lysine:2-oxoglutarate 6-aminotransferase (rxn00317_c), EC 2.6.1.36
   2-Oxoglutarate + L-Lysine <=> L-Glutamate + 2-Aminoadipate 6-semialdehyde  (cytosol)

poly(ribitol phosphate) wall teichoic acid biosynthesis I (B. subtilis)
1. Udp-N-Acetyl-D-Mannosamine:N-Acetyl-Beta-D-Glucosaminyldiphosphoundecaprenol Beta-1,4-N-Acetylmannosaminyltransferase (rxn03852_c), EC 2.4.1.187
   Undecaprenyl diphospho N-acetyl-glucosamine + UDP-N-acetyl-D-mannosamine <=> N-Acetyl-beta-D-mannosaminyl-1,4-N-acetyl-D- glucosaminyldiphosphoundecaprenol + UDP  (cytosol)

iron reduction and absorption
1. RXN-9458.ce (rxn25583_c)
   2 Fe2+ [extracellular] <=> 2 Fe2+ [cytosol]

nitrite-dependent anaerobic methane oxidation
1. R09996 (rxn16842_c)
   2 NO <=> O2 + N2  (cytosol)

capsaicin biosynthesis
1. rxn41088_c
   9 NADPH + 8 H+ + Isobutyryl-CoA + 2 Malonyl-acyl-carrierprotein- <=> (E)-8-methyl-6-nonenoate + 5 H2O + 9 NADP + CoA + 2 ACP  (cytosol)
2. RXN-8926 (rxn25238_c)
   3 H2O + H+ + Isobutyryl-CoA + 2 Malonyl-acyl-carrierprotein- <=> 4 O2 + CoA + 2 ACP + (E)-8-methyl-6-nonenoate  (cytosol)

superpathway of fatty acid biosynthesis initiation (E. coli)
1. Malonyl-[Acyl-Carrier-Protein] Carboxy-Lyase (rxn08861_c), EC 2.3.1.-, 2.3.1.41, 4.1.1.-
   Malonyl-acyl-carrierprotein- <=> CO2 + Acetyl-ACP  (cytosol)